L-cysteine biosynthesis I in an organism or community that the file does not name
Subsystem of GCA_014131695.1 (dienerlab/2026_strain_course), a genome-scale metabolic model of an organism or community that the file does not name. It holds 5 reactions and 4 genes.

1. O3-acetyl-L-serine:hydrogen-sulfide 2-amino-2-carboxyethyltransferase (rxn00649_c0), EC 2.5.1.47
   H2S + O-Acetyl-L-serine -> Acetate + L-Cysteine  (cytosol)
   Genes: CP036346_1_1090 or CP036346_1_1091

2. O3-Acetyl-L-serine acetate-lyase (adding hydrogen sulfide) (rxn02246_c0), EC 2.5.1.47
   O-Acetyl-L-serine + H2S2O3 <-> H+ + Acetate + S-sulfocysteine  (cytosol)
   Genes: CP036346_1_1090 or CP036346_1_1091

3. cysteine synthase (Selenide) (rxn09886_c0), EC 2.5.1.47
   O-Acetyl-L-serine + Selenide <-> H+ + Acetate + L-Selenocysteine  (cytosol)
   Genes: CP036346_1_1090 or CP036346_1_1091

4. O3-Acetyl-L-serine acetate-lyase (adding hydrogen sulfide) (rxn02571_c0), EC 2.5.1.47
   O-Acetyl-L-serine + Selenide -> H+ + Acetate + Selenocysteine  (cytosol)
   Genes: CP036346_1_1090 or CP036346_1_1091

5. O3-acetyl-L-serine:thiosulfate 2-amino-2-carboxyethyltransferase (reducing, L-cysteine-forming) (rxn05733_c0), EC 2.5.1.49
   O-Acetyl-L-serine + H2S2O3 + trdrd -> H+ + Acetate + L-Cysteine + Sulfite + trdox  (cytosol)
   Genes: CP036346_1_1090 or CP036346_1_1091 or CP036346_1_1098 or CP036346_1_2921

Genes: CP036346_1_1090, CP036346_1_1091, CP036346_1_1098, CP036346_1_2921